# RNA polymerase - Kitasatospora sp. CMC57
KEGG pathway kic03020
Organism: Kitasatospora sp. CMC57 (Prokaryotes > Bacteria > Actinomycetota > Kitasatospora)
Genes are placed on KEGG's reference pathway by orthology. The organism may not use every step.
Only part of this genome's gene assignments is listed here.
Class: Genetic Information Processing > Transcription

Genes:
  rpoB (KCMC57_up38560): DNA-directed RNA polymerase subunit beta [K03043; EC 2.7.7.6]
  KCMC57_up38570: DNA-directed RNA polymerase subunit beta' [K03046; EC 2.7.7.6]
  rpoZ (KCMC57_up08300): DNA-directed RNA polymerase subunit omega [K03060; EC 2.7.7.6]
